Streptomycin biosynthesis in Lactiplantibacillus plantarum
Subsystem of Lactobacillus plantarum strain TIFN101 (Tjmoutinho/Lactobacillus), a genome-scale metabolic model of Lactiplantibacillus plantarum. It holds 3 reactions and 4 genes.
The model file names no subsystems; reactions are grouped by the subsystem or pathway that their identifiers have in BiGG, VMH, KEGG or MetaCyc, so a group may be only a fragment of its pathway.

reaction | equation | compartment | EC | gene rule | PMID
1D-myo-Inositol 3-phosphate phosphohydrolase | H2O + Inositol 3-phosphate → Phosphate + L-Inositol | cytosol | 3.1.3.25 | 1590_._147_._peg_._571 | -
ATP:streptomycin 6-phosphotransferase | ATP + Streptomycin ⇌ ADP + Streptomycin 6-phosphate | cytosol | 2.7.1.72 | 1590_._147_._peg_._183 or 1590_._147_._peg_._2922 | -
ATP:D-glucose 6-phosphotransferase | ATP + D-Glucose ⇌ ADP + H+ + D-glucose-6-phosphate | cytosol | 2.7.1.1, 2.7.1.2 | 1590_._147_._peg_._102 | -